ROS detoxification in Salmonella enterica subsp houtenae serovar 16 z4 z32 str RKS3027
Subsystem of AGORA2 Salmonella enterica subsp houtenae serovar 16 z4 z32 str RKS3027, a genome-scale metabolic model of Salmonella enterica subsp houtenae serovar 16 z4 z32 str RKS3027, version 2.01. It holds 3 reactions and 7 genes.

1. Superoxide Dismutase (SPODM), EC 1.15.1.1
   2 H+ + 2 superoxide -> Hydrogen peroxide + O2  (cytosol)
   Genes: D088_RS1000000989350 or D088_RS1000000977915 or (D088_RS1000000984900 or D088_RS1000000977870)

2. hydrogen peroxide reductase (thioredoxin) (THIORDXi), EC 1.11.1.7
   Hydrogen peroxide + Reduced thioredoxin -> 2 H2O + Oxidized thioredoxin  (cytosol)
   Genes: D088_RS1000000988705

3. Hydrogen-Peroxide:Hydrogen-Peroxide Oxidoreductase Ec:1.11.1.6 (r0010)
   2 Hydrogen peroxide -> 2 H2O + O2  (cytosol)
   Genes: D088_RS1000000989580 or D088_RS1000000977260